One subsystem of KBase model GCF_000026125.1, a genome-scale metabolic model of Herminiimonas arsenicoxydans: 10 reactions and 7 genes.
The model file names no subsystems; reactions are grouped by the subsystem or pathway that their identifiers have in BiGG, VMH, KEGG or MetaCyc, so a group may be only a fragment of its pathway.

reaction | equation | compartment | EC | gene rule | PMID
L-2-Aminoadipate:2-oxoglutarate aminotransferase | 2-Oxoglutarate + L-2-Aminoadipate ⇌ L-Glutamate + 2-Oxoadipate | cytosol | 2.6.1.39 | HEAR_RS03615 | -
Succinyl-CoA:2,3,4,5-tetrahydropyridine-2,6-dicarboxylate N-succinyltransferase | CoA + N-Succinyl-L-2-amino-6-oxopimelate → H2O + Succinyl-CoA + tetrahydrodipicolinate | cytosol | 2.3.1.117 | HEAR_RS06160 | -
rxn03012 | L-2-Amino-6-oxopimelate ⇌ H2O + H+ + tetrahydrodipicolinate | cytosol | 3.5.99.- | - | -
N-Succinyl-LL-2,6-diaminoheptanedioate amidohydrolase | H2O + N-Succinyl-L-2,6-diaminopimelate ⇌ Succinate + LL-2,6-Diaminopimelate | cytosol | 3.5.1.18 | HEAR_RS06145 | -
LL-2,6-Diaminoheptanedioate 2-epimerase | LL-2,6-Diaminopimelate ⇌ meso-2,6-Diaminopimelate | cytosol | 5.1.1.7 | HEAR_RS13785 | -
UDP-N-acetylmuramoyl-L-alanyl-D-glutamate:(L)-meso-2,6-diaminoheptanedioate gamma-ligase (ADP-forming) | ATP + meso-2,6-Diaminopimelate + UDP-N-acetylmuramoyl-L-alanyl-D-glutamate → ADP + Phosphate + H+ + UDP-N-acetylmuramoyl-L-alanyl-D-gamma-glutamyl-meso-2-6-diaminopimelate | cytosol | 6.3.2.13 | HEAR_RS13105 | -
UDP-N-acetylmuramoyl-L-alanyl-D-glutamyl-meso-2,6-diaminoheptanedioate:D-alanyl-D-alanine ligase(ADP-forming) | ATP + Ala-Ala + UDP-N-acetylmuramoyl-L-alanyl-D-gamma-glutamyl-meso-2-6-diaminopimelate → ADP + Phosphate + H+ + UDP-N-acetylmuramoyl-L-alanyl-D-glutamyl-6-carboxy-L-lysyl-D-alanyl- D-alanine | cytosol | 6.3.2.10, 6.3.2.15 | - | -
meso-2,6-diaminoheptanedioate:NADP+ oxidoreductase (deaminating) | H2O + NADP + meso-2,6-Diaminopimelate ⇌ NADPH + NH3 + H+ + L-2-Amino-6-oxopimelate | cytosol | 1.4.1.16 | HEAR_RS11540 | -
meso-2,6-diaminoheptanedioate carboxy-lyase (L-lysine-forming) | H+ + meso-2,6-Diaminopimelate → CO2 + L-Lysine | cytosol | 4.1.1.20 | HEAR_RS14595 | -
2,3,4,5-Tetrahydrodipicolinate:NADP+ oxidoreductase | NADPH + H+ + Dihydrodipicolinate → NADP + tetrahydrodipicolinate | cytosol | 1.3.1.26 | - | -

Subsystem: Lysine biosynthesis